One subsystem of FNEF8-bin_6_1 (celawson87/reverseEcology), a genome-scale metabolic model of an organism or community that the file does not name: 7 reactions and 5 genes.
The model file names no subsystems; reactions are grouped by the subsystem or pathway that their identifiers have in BiGG, VMH, KEGG or MetaCyc, so a group may be only a fragment of its pathway.

- ATP + L-Lysine + UDP-N-acetylmuramoyl-L-alanyl-D-glutamate ⇌ ADP + Phosphate + H+ + UDP-N-acetylmuramoyl-L-alanyl-D-glutamyl-L-lysine in the cytosol. UDP N acetylmuramoyl L alanyl D glutamate L lysine gamma ligase ADP forming (EC 6.3.2.7), encoded by FNEF8-bin_6_._genome_._CDS_._2973.
- H2O + Bactoprenyl diphosphate → Phosphate + 2 H+ + Undecaprenylphosphate in the cytosol. Undecaprenyl-diphosphate phosphohydrolase (EC 3.6.1.27), encoded by FNEF8-bin_6_._genome_._CDS_._4616.
- Undecaprenylphosphate + UDPMurAc(oyl-L-Ala-D-gamma-Glu-L-Lys-D-Ala-D-Ala) ⇌ UMP + MurAc(oyl-L-Ala-D-gamma-Glu-L-Lys-D-Ala-D-Ala)-diphospho- undecaprenol in the cytosol. UDPMurAcoyl L Ala D gamma Glu L Lys D Ala D Ala undecaprenyl phosphate phospho N acetylmuramoyl pentapeptide transferase (EC 2.7.8.13), encoded by FNEF8-bin_6_._genome_._CDS_._2606.
- Undecaprenylphosphate + UDP-N-acetylmuramoyl-L-alanyl-D-glutamyl-6-carboxy-L-lysyl-D-alanyl- D-alanine ⇌ UMP + Undecaprenyl-diphospho-N-acetylmuramoyl-L-alanyl-D-glutamyl-meso-2-6-diaminopimeloyl-D-alanyl-D-alanine in the cytosol. UDP N acetylmuramoyl L alanyl gamma D glutamyl meso 2 6 diaminopimeloyl D alanyl D alanine undecaprenyl phosphate phospho N acetylmuramoyl pentapeptide transferase (EC 2.7.8.13), encoded by FNEF8-bin_6_._genome_._CDS_._2606.
- UDP-N-acetylglucosamine + Undecaprenyl-diphospho-N-acetylmuramoyl-L-alanyl-D-glutamyl-meso-2-6-diaminopimeloyl-D-alanyl-D-alanine ⇌ UDP + Undecaprenyl-diphospho-N-acetylmuramoyl--N-acetylglucosamine-L-ala-D-glu-meso-2-6-diaminopimeloyl-D-ala-D-ala in the cytosol. UDP N acetyl D glucosamine undecaprenyl diphospho N acetylmuramoyl L alanyl gamma D glutamyl meso 2 6 diaminopimeloyl D alanyl D alanine 4 beta N acetylglucosaminlytransferase (EC 2.4.1.227), encoded by FNEF8-bin_6_._genome_._CDS_._2603.
- UDP-N-acetylglucosamine + MurAc(oyl-L-Ala-D-gamma-Glu-L-Lys-D-Ala-D-Ala)-diphospho- undecaprenol ⇌ UDP + Undecaprenyl-diphospho-N-acetylmuramoyl-(N-acetylglucosamine)-L-alanyl-gamma-D-glutamyl-L-lysyl-D-alanyl-D-alanine in the cytosol. UDP N acetyl D glucosamine N acetyl alpha D muramyloyl L Ala gamma D Glu L Lys D Ala D Ala diphosphoundecaprenol 4 beta N acetylglucosaminlytransferase (EC 2.4.1.227), encoded by FNEF8-bin_6_._genome_._CDS_._2603.
- ATP + NH3 + Undecaprenyl-diphospho-N-acetylmuramoyl-(N-acetylglucosamine)-L-alanyl-gamma-D-glutamyl-L-lysyl-D-alanyl-D-alanine → ADP + Phosphate + H+ + Undecaprenyl-diphospho-N-acetylmuramoyl-(N-acetylglucosamine)-L-alanyl-D-isoglutaminyl-L-lysyl-D-alanyl-D-alanine in the cytosol. Undecaprenyl diphospho N acetylmuramoyl N acetylglucosamine L alanyl gamma D glutamyl L lysyl D alanyl D alanine ammonia ligase ADP forming (EC 6.3.5.-), encoded by FNEF8-bin_6_._genome_._CDS_._4279.

Genes: FNEF8-bin_6_._genome_._CDS_._2603, FNEF8-bin_6_._genome_._CDS_._2606, FNEF8-bin_6_._genome_._CDS_._2973, FNEF8-bin_6_._genome_._CDS_._4279, FNEF8-bin_6_._genome_._CDS_._4616

Subsystem: Peptidoglycan biosynthesis